Lactobacillus rhamnosus strain 541_LRHA (Tjmoutinho/Lactobacillus): Pentose and glucuronate interconversions
Organism: Lacticaseibacillus rhamnosus
17 reactions and 18 genes.
The model file names no subsystems; reactions are grouped by the subsystem or pathway that their identifiers have in BiGG, VMH, KEGG or MetaCyc, so a group may be only a fragment of its pathway.

1. L-ribulose-5-phosphate 4-epimerase (rxn04082_c), EC 5.1.3.4
   L-ribulose-5-phosphate <=> D-Xylulose5-phosphate  (cytosol)
   Genes: 47715__SBML_DOTkSBML_DOT__peg_._1804

2. ATP:D-xylulose 5-phosphotransferase (rxn01199_c), EC 2.7.1.17
   ATP + D-Lyxulose <=> ADP + H+ + D-Xylulose5-phosphate  (cytosol)
   Genes: 47715__SBML_DOTkSBML_DOT__peg_._2387

3. ATP:D-ribulose 5-phosphotransferase (rxn01114_c), EC 2.7.1.16, 2.7.1.47
   ATP + D-Ribulose <=> ADP + H+ + D-Ribulose5-phosphate  (cytosol)
   Genes: 47715__SBML_DOTkSBML_DOT__peg_._79 or 47715__SBML_DOTkSBML_DOT__peg_._80

4. D-xylose aldose-ketose-isomerase (rxn01044_c), EC 5.3.1.5
   Xylose <=> D-Lyxulose  (cytosol)
   Genes: 47715__SBML_DOTkSBML_DOT__peg_._2441 or 47715__SBML_DOTkSBML_DOT__peg_._777

5. UTP:alpha-D-glucose-1-phosphate uridylyltransferase (rxn00213_c), EC 2.7.7.9
   UTP + Glucose-1-phosphate <=> PPi + UDP-glucose  (cytosol)
   Genes: 47715__SBML_DOTkSBML_DOT__peg_._1307

6. ATP:3-dehydro-L-gulonate 6-phosphotransferase (rxn04930_c), EC 2.7.1.53
   ATP + 3-Dehydro-L-gulonate <=> ADP + H+ + 3-keto-L-gulonate-6-phosphate  (cytosol)
   Genes: 47715__SBML_DOTkSBML_DOT__peg_._123

7. D-Galacturonate aldose-ketose-isomerase (rxn01457_c), EC 5.3.1.12
   D-Galacturonate <=> D-Tagaturonate  (cytosol)
   Genes: 47715__SBML_DOTkSBML_DOT__peg_._689

8. ATP:L-xylulose 1-phosphotransferase (rxn01390_c), EC 2.7.1.5
   ATP + L-Lyxulose <=> ADP + H+ + L-Xylulose 1-phosphate  (cytosol)
   Genes: 47715__SBML_DOTkSBML_DOT__peg_._597 or 47715__SBML_DOTkSBML_DOT__peg_._123

9. L-xylulose 1-phosphate glycolaldehyde-lyase (glycerone-phosphate-forming) (rxn01308_c), EC 4.1.2.19
   L-Xylulose 1-phosphate <=> Glycerone-phosphate + Glycolaldehyde  (cytosol)
   Genes: 47715__SBML_DOTkSBML_DOT__peg_._1953

10. L-ribulose-5-phosphate 3-epimerase (rxn02321_c), EC 5.-.-.-, 5.1.3.1, 5.1.3.22
   L-ribulose-5-phosphate <=> L-Xylulose 5-phosphate  (cytosol)
   Genes: 47715__SBML_DOTkSBML_DOT__peg_._2844 or 47715__SBML_DOTkSBML_DOT__peg_._964

11. ATP:L-xylulose 5-phosphotransferase (rxn01389_c), EC 2.7.1.53
   ATP + L-Lyxulose <=> ADP + H+ + L-Xylulose 5-phosphate  (cytosol)
   Genes: 47715__SBML_DOTkSBML_DOT__peg_._123

12. D-Mannonate:NAD+ 5-oxidoreductase (rxn01775_c), EC 1.1.1.57
   NAD + D-Mannonate <=> NADH + H+ + D-Fructuronate  (cytosol)
   Genes: 47715__SBML_DOTkSBML_DOT__peg_._687

13. D-glucuronate aldose-ketose-isomerase (rxn01080_c), EC 5.3.1.12
   Glucuronate <=> D-Fructuronate  (cytosol)
   Genes: 47715__SBML_DOTkSBML_DOT__peg_._689

14. L-Arabitol:NADP+ 1-oxidoreductase (rxn01291_c), EC 1.1.1.21
   NADP + L-Lyxitol <=> NADPH + H+ + L-Arabinose  (cytosol)
   Genes: 47715__SBML_DOTkSBML_DOT__peg_._225

15. L-Arabinose aldose-ketose-isomerase (rxn01292_c), EC 5.3.1.4
   L-Arabinose <=> L-Ribulose  (cytosol)
   Genes: 47715__SBML_DOTkSBML_DOT__peg_._45

16. D-mannonate hydro-lyase (rxn03885_c), EC 4.2.1.8
   D-Mannonate => H2O + 2-keto-3-deoxygluconate  (cytosol)
   Genes: 47715__SBML_DOTkSBML_DOT__peg_._688

17. 2-Dehydro-3-deoxy-D-gluconate:NAD+ 5-oxidoreductase (rxn01124_c), EC 1.1.1.125, 1.1.1.127
   NAD + 2-keto-3-deoxygluconate <=> NADH + H+ + 2,5-Diketo-3-deoxy-D-gluconate  (cytosol)
   Genes: 47715__SBML_DOTkSBML_DOT__peg_._562 or 47715__SBML_DOTkSBML_DOT__peg_._562

Genes: 47715__SBML_DOTkSBML_DOT__peg_._2387, 47715__SBML_DOTkSBML_DOT__peg_._1804, 47715__SBML_DOTkSBML_DOT__peg_._79, 47715__SBML_DOTkSBML_DOT__peg_._80, 47715__SBML_DOTkSBML_DOT__peg_._45, 47715__SBML_DOTkSBML_DOT__peg_._2441, 47715__SBML_DOTkSBML_DOT__peg_._777, 47715__SBML_DOTkSBML_DOT__peg_._1307, 47715__SBML_DOTkSBML_DOT__peg_._562, 47715__SBML_DOTkSBML_DOT__peg_._123, 47715__SBML_DOTkSBML_DOT__peg_._689, 47715__SBML_DOTkSBML_DOT__peg_._597, 47715__SBML_DOTkSBML_DOT__peg_._2844, 47715__SBML_DOTkSBML_DOT__peg_._964, 47715__SBML_DOTkSBML_DOT__peg_._687, 47715__SBML_DOTkSBML_DOT__peg_._225, 47715__SBML_DOTkSBML_DOT__peg_._688, 47715__SBML_DOTkSBML_DOT__peg_._1953